One subsystem of Path2Models BMID000000142425, a genome-scale metabolic model of Calothrix sp. PCC 6303: 12 reactions and 10 genes.
The model assigns no subsystems; reactions are grouped by the KEGG pathway of their KEGG reaction, so a group may be only a fragment of its pathway. Arrows are two-way because the pipeline did not curate directions.

1. sn-Glycero-3-phosphoethanolamine glycerophosphohydrolase, EC 3.1.4.2, 3.1.4.46
   H2O + sn-glycero-3-phosphoethanolamine zwitterion <=> H(+) + ethanolamine + sn-glycerol 3-phosphate(2-)  (intracellular)
   Genes: Cal6303_3161 or Cal6303_4802

2. acyl-CoA:sn-glycerol-3-phosphate 1-O-acyltransferase, EC 2.3.1.15
   CoA + 1-acyl-sn-glycerol 3-phosphate <=> acyl-CoA + sn-glycerol 3-phosphate(2-)  (intracellular)
   Genes: Cal6303_0564 or Cal6303_4579

3. acyl-CoA:1-acyl-sn-glycerol-3-phosphate 2-O-acyltransferase, EC 2.3.1.51
   a 1,2-diacylglycerol-3-phosphate + CoA <=> 1-acyl-sn-glycerol 3-phosphate + acyl-CoA  (intracellular)
   Genes: Cal6303_1526

4. sn-Glycerol-3-phosphate:NAD+ 2-oxidoreductase, EC 1.1.1.261, 1.1.1.8, 1.1.1.94
   H(+) + NADH(2-) + glycerone phosphate <=> sn-glycerol 3-phosphate(2-) + NAD(+)  (intracellular)
   Genes: Cal6303_3497

5. sn-Glycerol-3-phosphate:NADP+ 2-oxidoreductase, EC 1.1.1.261, 1.1.1.94
   H(+) + NADPH + glycerone phosphate <=> NADP(+) + sn-glycerol 3-phosphate(2-)  (intracellular)
   Genes: Cal6303_3497

6. sn-Glycero-3-phosphocholine glycerophosphohydrolase, EC 3.1.4.2, 3.1.4.46
   H2O + L-alpha-glycerophosphocholine <=> H(+) + sn-glycerol 3-phosphate(2-) + choline  (intracellular)
   Genes: Cal6303_3161 or Cal6303_4802

7. CDP-diacylglycerol:sn-glycerol-3-phosphate 3-phosphatidyltransferase, EC 2.7.8.5
   H(+) + CMP + 3-(3-sn-phosphatidyl)-sn-glycerol 1-phosphate <=> a CDP-diacylglycerol + sn-glycerol 3-phosphate(2-)  (intracellular)
   Genes: Cal6303_4419

8. CTP:phosphatidate cytidyltransferase, EC 2.7.7.41
   H(+) + diphosphate(3-) + a CDP-diacylglycerol <=> H(+) + a 1,2-diacylglycerol-3-phosphate + CTP(3-)  (intracellular)
   Genes: Cal6303_5136

9. ATP:1,2-diacylglycerol 3-phosphotransferase, EC 2.7.1.107
   H(+) + a 1,2-diacylglycerol-3-phosphate + ADP <=> ATP + 1,2-diacyl-sn-glycerol  (intracellular)
   Genes: Cal6303_4027

10. S-adenosyl-L-methionine:1,2-diacyl-sn-glycerol 3-amino-3-carboxypropyltransferase
   H(+) + a diacylglycerolhomoserine + 5'-S-methyl-5'-thioadenosine <=> S-adenosyl-L-methionine + 1,2-diacyl-sn-glycerol  (intracellular)
   Genes: Cal6303_2224

11. 1,2-diacyl-sn-glycerol 3-phosphate phosphohydrolase, EC 3.1.3.4, 3.1.3.81
   1,2-diacyl-sn-glycerol + phosphate <=> a 1,2-diacylglycerol-3-phosphate + H2O  (intracellular)
   Genes: Cal6303_4027

12. CTP:1,2-diacyl-sn-glycerol 3-phosphotransferase, EC 2.7.1.174
   H(+) + a 1,2-diacylglycerol-3-phosphate + CDP <=> 1,2-diacyl-sn-glycerol + CTP(3-)  (intracellular)
   Genes: Cal6303_4027

Genes: Cal6303_1526, Cal6303_0564, Cal6303_4579, Cal6303_4027, Cal6303_3161, Cal6303_4802, Cal6303_3497, Cal6303_5136, Cal6303_4419, Cal6303_2224

Subsystem: Glycerophospholipid metabolism